Cardiolipin Biosynthesis CL(i-13:0/i-12:0/i-15:0/i-13:0) (SMP0057053, PW057974)

Organism: Homo sapiens
Category: Disease

Description
Cardiolipin (CL) is an important component of the inner mitochondrial membrane where it constitutes about 20% of the total lipid composition. It is essential for the optimal function of numerous enzymes that are involved in mitochondrial energy metabolism. (Wikipedia) Cardiolipin biosynthesis occurs mainly in the mitochondria, but there also exists an alternative synthesis route for CDP-diacylglycerol that takes place in the endoplasmic reticulum. This second route may supplement this pathway. All membrane-localized enzymes are coloured dark green in the image. First, dihydroxyacetone phosphate (or glycerone phosphate) from glycolysis is used by the cytosolic enzyme glycerol-3-phosphate dehydrogenase [NAD(+)] to synthesize sn-glycerol 3-phosphate. Second, the mitochondrial outer membrane enzyme glycerol-3-phosphate acyltransferase esterifies an acyl-group to the sn-1 position of sn-glycerol 3-phosphate to form 1-acyl-sn-glycerol 3-phosphate (lysophosphatidic acid or LPA). Third, the enzyme 1-acyl-sn-glycerol-3-phosphate acyltransferase converts LPA into phosphatidic acid (PA or 1,2-diacyl-sn-glycerol 3-phosphate) by esterifying an acyl-group to the sn-2 position of the glycerol backbone. PA is then transferred to the inner mitochondrial membrane to continue cardiolipin synthesis. Fourth, magnesium-dependent phosphatidate cytidylyltransferase catalyzes the conversion of PA into CDP-diacylglycerol. Fifth, CDP-diacylglycerol--glycerol-3-phosphate 3-phosphatidyltransferase synthesizes phosphatidylglycerophosphate (PGP). Sixth, phosphatidylglycerophosphatase and protein-tyrosine phosphatase dephosphorylates PGP to form phosphatidylglycerol (PG). Last, cardiolipin synthase catalyzes the synthesis of cardiolipin by transferring a phosphatidyl group from a second CDP-diacylglycerol to PG. It requires a divalent metal cation cofactor. Newly synthesized cardiolipins undergo remodeling, a process carried out by the enzyme tafazzin. A mutated tafazzin gene disrupts this post-synthetic remodeling and causes Barth syndrome (BTHS), an X-linked human disease (PMID: 16973164). BTHS patients seem to lack acyl specificity and consequently, many potential cardiolipin species can exist (PMID: 16226238).

Proteins
Phosphatidate cytidylyltransferase 2 (CDS2, O95674); Cardiolipin synthase (CRLS1, Q9UJA2); CDP-diacylglycerol--glycerol-3-phosphate 3-phosphatidyltransferase, mitochondrial (PGS1, Q32NB8); Glycerol-3-phosphate acyltransferase 1, mitochondrial (GPAM, Q9HCL2); Glycerol-3-phosphate dehydrogenase [NAD(+)], cytoplasmic (GPD1, P21695); Phosphatidylglycerophosphatase and protein-tyrosine phosphatase 1 (PTPMT1, Q8WUK0); 1-acyl-sn-glycerol-3-phosphate acyltransferase epsilon (AGPAT5, Q9NUQ2)

Metabolites
CDP-DG(i-13:0/i-12:0); CDP-DG(i-15:0/i-13:0); CL(i-13:0/i-12:0/i-15:0/i-13:0); Coenzyme A; Cytidine monophosphate; Cytidine triphosphate; Dihydroxyacetone phosphate; Glycerol 3-phosphate; Hydrogen Ion; Isododecanoyl-CoA; Isotridecanoyl-CoA; LPA(i-13:0/0:0); NAD; NADH; PA(i-13:0/i-12:0); PG(i-13:0/i-12:0); PGP(i-13:0/i-12:0); Phosphate; Pyrophosphate; Water

Steps
1. NADH + Dihydroxyacetone phosphate + Hydrogen Ion => NAD + Glycerol 3-phosphate; enzyme: Glycerol-3-phosphate dehydrogenase [NAD(+)], cytoplasmic (GPD1)
2. Isotridecanoyl-CoA + Glycerol 3-phosphate => Coenzyme A + LPA(i-13:0/0:0); enzyme: Glycerol-3-phosphate acyltransferase 1, mitochondrial (GPAM)
3. LPA(i-13:0/0:0) + Isododecanoyl-CoA => Coenzyme A + PA(i-13:0/i-12:0); enzyme: 1-acyl-sn-glycerol-3-phosphate acyltransferase epsilon (AGPAT5)
4. Cytidine triphosphate + PA(i-13:0/i-12:0) => CDP-DG(i-13:0/i-12:0) + Pyrophosphate; enzyme: Phosphatidate cytidylyltransferase 2 (CDS2); EC 2.7.7.41
5. CDP-DG(i-13:0/i-12:0) + Glycerol 3-phosphate => Cytidine monophosphate + PGP(i-13:0/i-12:0); enzyme: CDP-diacylglycerol--glycerol-3-phosphate 3-phosphatidyltransferase, mitochondrial (PGS1); EC 2.7.8.5
6. Water + PGP(i-13:0/i-12:0) => PG(i-13:0/i-12:0) + Phosphate; enzyme: Phosphatidylglycerophosphatase and protein-tyrosine phosphatase 1 (PTPMT1)
7. CDP-DG(i-15:0/i-13:0) + PG(i-13:0/i-12:0) => Cytidine monophosphate + CL(i-13:0/i-12:0/i-15:0/i-13:0); enzyme: Cardiolipin synthase (CRLS1)

Linked pathways
Glycolysis via Dihydroxyacetone phosphate

References
PMID 16678169, PMID 21173190, PMID 22409430, PMID 18238778, PMID 16460752, PMID 24549054, PMID 7772607, PMID 14702039, PMID 17974005